One subsystem of SRR9205864.asm1 (Gibbons-Lab/2021_microbiome_course_data), a genome-scale metabolic model of an organism or community that the file does not name: 6 reactions and 2 genes.
The model file names no subsystems; reactions are grouped by the subsystem or pathway that their identifiers have in BiGG, VMH, KEGG or MetaCyc, so a group may be only a fragment of its pathway.

- Betaine aldehyde + H2O + NADP+ → Glycine betaine + 2 H+ + NADPH in the cytosol. Betaine-aldehyde dehydrogenase (EC 1.2.1.8), encoded by k141_333_15.
- Choline sulfate + H2O → Choline + H+ + Sulfate in the cytosol. CHOLINE-SULFATASE-RXN (EC 3.1.6.6), encoded by k141_335_6.
- L-Carnitine + NAD+ → 3 dehydrocarnitine + H+ + NADH in the cytosol. Carnitine 3 dehydrogenase, no gene assigned.
- 3 dehydrocarnitine + Succinyl-CoA → 3 dehydrocarnitine coenzyme A + Succinate in the cytosol. 3 oxoacid CoA transferase  Succinyl CoA dehydrocarnitine, no gene assigned.
- CoA + 3 dehydrocarnitine coenzyme A ⇌ Acetyl-CoA + Glycine betaine coenzyme A in the cytosol. Glycine betaine CoA C acetyltransferase, no gene assigned.
- Glycine betaine coenzyme A + H2O → CoA + Glycine betaine + H+ in the cytosol. Glycine betaine CoA thioesterase, no gene assigned.

Genes: k141_333_15, k141_335_6

Subsystem: Alternate Carbon and Nitrogen source, Amines and Polyamines Metabolism